One subsystem of temp_beforeGIMME (diCenzo-Lab/011_2023_Soybean_FBA), a genome-scale metabolic model of an organism or community that the file does not name: 15 reactions and 9 genes.
The model file names no subsystems; reactions are grouped by the subsystem or pathway that their identifiers have in BiGG, VMH, KEGG or MetaCyc, so a group may be only a fragment of its pathway.

1. Bacteroid_ADCS
   Bacteroid_chor + Bacteroid_gln__L -> Bacteroid_4adcho + Bacteroid_glu__L  (cytosol)
   Genes: Bacteroid_bll2091 and Bacteroid_bll2092

2. Bacteroid_ADCL
   Bacteroid_4adcho -> Bacteroid_4abz + Bacteroid_h + Bacteroid_pyr  (cytosol)

3. Bacteroid_DHPS
   Bacteroid_4abz + Bacteroid_6hmhpt <-> Bacteroid_dhpt + Bacteroid_h2o  (cytosol)
   Genes: Bacteroid_bll3059

4. Bacteroid_DHFS
   Bacteroid_atp + Bacteroid_dhpt + Bacteroid_glu__L -> Bacteroid_adp + Bacteroid_dhf + Bacteroid_h + Bacteroid_pi  (cytosol)
   Genes: Bacteroid_blr0748

5. Bacteroid_DHFR
   Bacteroid_nadp + Bacteroid_thf <-> Bacteroid_dhf + Bacteroid_h + Bacteroid_nadph  (cytosol)
   Genes: Bacteroid_bll6510

6. Bacteroid_FOLR2
   Bacteroid_dhf + Bacteroid_nadp <-> Bacteroid_fol + Bacteroid_h + Bacteroid_nadph  (cytosol)
   Genes: Bacteroid_bll6510

7. Bacteroid_THFORy
   2 Bacteroid_nadp + Bacteroid_thf <-> Bacteroid_fol + 2 Bacteroid_h + 2 Bacteroid_nadph  (cytosol)
   Genes: Bacteroid_bll6510

8. Bacteroid_FAPNTPDH
   Bacteroid_fpymntp + Bacteroid_h2o <-> Bacteroid_25dapymntp + Bacteroid_for + Bacteroid_h  (cytosol)
   Genes: Bacteroid_bll5522

9. Bacteroid_GDH
   Bacteroid_25dapymntp <-> Bacteroid_daop  (cytosol)
   Genes: Bacteroid_bll5522

10. Bacteroid_AHDHPT
   Bacteroid_daop -> Bacteroid_ahdt + Bacteroid_h2o  (cytosol)
   Genes: Bacteroid_bll5522

11. Bacteroid_AKP1
   Bacteroid_ahdt + 3 Bacteroid_h2o -> Bacteroid_dhnpt + 3 Bacteroid_pi  (cytosol)
   Genes: Bacteroid_blr0534

12. Bacteroid_DHNPA2
   Bacteroid_dhnpt -> Bacteroid_6hmhpt + Bacteroid_gcald  (cytosol)
   Genes: Bacteroid_bll3058

13. Bacteroid_HPPK2
   Bacteroid_6hmhpt + Bacteroid_atp -> Bacteroid_6hmhptpp + Bacteroid_amp + Bacteroid_h  (cytosol)
   Genes: Bacteroid_bll3057

14. Bacteroid_DHPS2
   Bacteroid_4abz + Bacteroid_6hmhptpp -> Bacteroid_dhpt + Bacteroid_ppi  (cytosol)
   Genes: Bacteroid_bll3059

15. Bacteroid_GTP89H
   Bacteroid_gtp + Bacteroid_h2o -> Bacteroid_fpymntp  (cytosol)
   Genes: Bacteroid_bll5522

Genes: Bacteroid_bll2091, Bacteroid_bll2092, Bacteroid_bll5522, Bacteroid_blr0534, Bacteroid_bll6510, Bacteroid_blr0748, Bacteroid_bll3058, Bacteroid_bll3059, Bacteroid_bll3057

Subsystem: bja00790